One subsystem of Path2Models BMID000000141304, a genome-scale metabolic model of Escherichia coli (strain K12 / DH10B): 1 reaction and 2 genes.
The model assigns no subsystems; reactions are grouped by the KEGG pathway of their KEGG reaction, so a group may be only a fragment of its pathway. Arrows are two-way because the pipeline did not curate directions.

1. FMNH2:NAD+ oxidoreductase, EC 1.5.1.-, 1.5.1.29, 1.5.1.39, 1.5.1.41, 1.5.1.42
   2 H(+) + NADH(2-) + flavin mononucleotide <-> FMNH2 + NAD(+)  (intracellular)
   Genes: ECDH10B_4033 or ECDH10B_1007

Subsystem: Biosynthesis of type II polyketide products